One subsystem of GCA_900200035.1 (dienerlab/2026_strain_course), a genome-scale metabolic model of an organism or community that the file does not name: 28 reactions and 19 genes.

reaction | equation | compartment | EC | gene rule | PMID
(S)-Malate:oxygen oxidoreductase | O2 + L-Malate -> H2O2 + Oxaloacetate | cytosol | 1.1.5.4 | FZTC01000019_1_560 or FZTC01000022_1_142 | -
acetyl-CoA:oxaloacetate C-acetyltransferase (thioester-hydrolysing) | H2O + Acetyl-CoA + Oxaloacetate -> H+ + CoA + Citrate | cytosol | 2.3.3.3, 2.3.3.16, 2.3.3.1 | FZTC01000015_1_661 or FZTC01000021_1_92 | -
citrate hydroxymutase | Citrate <-> Isocitrate | cytosol | 4.2.1.3 | FZTC01000014_1_174 or FZTC01000014_1_276 or FZTC01000017_1_355 | -
Isocitrate:NADP+ oxidoreductase (decarboxylating) | NADP + Isocitrate -> CO2 + NADPH + 2-Oxoglutarate | cytosol | 1.1.1.42 | FZTC01000017_1_236 | -
2-oxoglutarate synthase | H+ + CO2 + Succinyl-CoA + 2 Reducedferredoxin <-> 2-Oxoglutarate + CoA + 2 Oxidizedferredoxin | cytosol | 1.2.7.3 | - | -
Isocitrate:NADP+ oxidoreductase (decarboxylating) | NADP + Isocitrate <-> H+ + NADPH + Oxalosuccinate | cytosol | 1.1.1.42 | FZTC01000017_1_236 | -
oxalosuccinate carboxy-lyase (2-oxoglutarate-forming) | H+ + Oxalosuccinate -> CO2 + 2-Oxoglutarate | cytosol | 1.1.1.42 | FZTC01000017_1_236 | -
Isocitrate:NADP+ oxidoreductase | NADP + D-threo-Isocitric acid <-> H+ + NADPH + Oxalosuccinate | cytosol | 1.1.1.42 | FZTC01000017_1_236 | -
Isocitrate:NADP+ oxidoreductase | NADP + D-erythro-Isocitric acid <-> H+ + NADPH + Oxalosuccinate | cytosol | 1.1.1.42 | FZTC01000017_1_236 | -
isocitrate hydro-lyase (cis-aconitate-forming) | Isocitrate <-> H2O + cis-Aconitate | cytosol | 4.2.1.3 | FZTC01000014_1_174 or FZTC01000014_1_276 or FZTC01000017_1_355 | -
citrate hydro-lyase (cis-aconitate-forming) | Citrate <-> H2O + cis-Aconitate | cytosol | 4.2.1.3 | FZTC01000014_1_174 or FZTC01000014_1_276 or FZTC01000017_1_355 | -
isocitrate hydro-lyase (cis-aconitate-forming) | D-threo-Isocitric acid <-> H2O + cis-Aconitate | cytosol | 4.2.1.3 | FZTC01000014_1_174 or FZTC01000014_1_276 or FZTC01000017_1_355 | -
isocitrate hydro-lyase (cis-aconitate-forming) | D-erythro-Isocitric acid <-> H2O + cis-Aconitate | cytosol | 4.2.1.3 | FZTC01000014_1_174 or FZTC01000014_1_276 or FZTC01000017_1_355 | -
citrate hydroxymutase | Citrate <-> D-threo-Isocitric acid | cytosol | 4.2.1.3 | FZTC01000014_1_174 or FZTC01000014_1_276 or FZTC01000017_1_355 | -
Isocitrate:NADP+ oxidoreductase (decarboxylating) | NADP + D-threo-Isocitric acid -> CO2 + NADPH + 2-Oxoglutarate | cytosol | 1.1.1.42 | FZTC01000017_1_236 | -
citrate hydroxymutase | Citrate <-> D-erythro-Isocitric acid | cytosol | 4.2.1.3 | FZTC01000014_1_174 or FZTC01000014_1_276 or FZTC01000017_1_355 | -
Isocitrate:NADP+ oxidoreductase (decarboxylating) | NADP + D-erythro-Isocitric acid -> CO2 + NADPH + 2-Oxoglutarate | cytosol | 1.1.1.42 | FZTC01000017_1_236 | -
(S)-malate hydro-lyase (fumarate-forming) | L-Malate <-> H2O + Fumarate | cytosol | 4.2.1.2 | FZTC01000009_1_132 or FZTC01000015_1_673 or FZTC01000019_1_569 or FZTC01000019_1_600 or FZTC01000019_1_601 | -
fumarate reductase | Fumarate + Menaquinol 8 -> Succinate + Menaquinone 8 | cytosol | 1.3.5.1 | FZTC01000010_1_12 and FZTC01000010_1_13 and (FZTC01000010_1_14 or FZTC01000010_1_15 or FZTC01000015_1_664 or FZTC01000022_1_425) | -
fumarate reductase complex (i.e. FRD, involved in anaerobic respiration, repressed in aerobic respiration) | Succinate + Ubiquinone-8 -> Fumarate + Ubiquinol-8 | cytosol | 1.3.5.1 | FZTC01000010_1_12 and FZTC01000010_1_13 and (FZTC01000010_1_14 or FZTC01000010_1_15 or FZTC01000015_1_664 or FZTC01000022_1_425) | -
fumarate reductase | Fumarate + 2-Demethylmenaquinol 8 -> Succinate + 2-Demethylmenaquinone 8 | cytosol | 1.3.5.1 | FZTC01000010_1_12 and FZTC01000010_1_13 and (FZTC01000010_1_14 or FZTC01000010_1_15 or FZTC01000015_1_664 or FZTC01000022_1_425) | -
Succinic dehydrogenase | Succinate + Ubiquinone-6 -> Fumarate + Ubiquinol-6 | cytosol | 1.3.5.1 | FZTC01000010_1_12 and FZTC01000010_1_13 and (FZTC01000010_1_14 or FZTC01000010_1_15 or FZTC01000015_1_664 or FZTC01000022_1_425) | -
fumarate reductase | Fumarate + Menaquinol6 -> Succinate + Menaquinone6 | cytosol | 1.3.5.1 | FZTC01000010_1_12 and FZTC01000010_1_13 and (FZTC01000010_1_14 or FZTC01000010_1_15 or FZTC01000015_1_664 or FZTC01000022_1_425) | -
succinate dehydrogenase (menaquinol 7:0 proton) | Fumarate [cytosol] + mql7 [extracellular space] <-> Succinate [cytosol] + Menaquinone 7 [extracellular space] | several | 1.3.5.1 | FZTC01000010_1_12 and FZTC01000010_1_13 and (FZTC01000010_1_14 or FZTC01000010_1_15 or FZTC01000015_1_664 or FZTC01000022_1_425) | -
MDH4 | L-Malate + Menaquinone6 -> Oxaloacetate + Menaquinol6 | cytosol | 1.1.5.4 | FZTC01000019_1_560 or FZTC01000022_1_142 | -
succinate dehydrogenase (methylmenaquinol 7: 0proton) | Fumarate [cytosol] + methymenaquinol 7 [extracellular space] -> Succinate [cytosol] + methylmenaquinone 7 [extracellular space] | several | 1.3.5.1 | FZTC01000010_1_12 and FZTC01000010_1_13 and (FZTC01000010_1_14 or FZTC01000010_1_15 or FZTC01000015_1_664 or FZTC01000022_1_425) | -
Malate dehydrogenase (menaquinone 8 as acceptor) | L-Malate + Menaquinone 8 -> Oxaloacetate + Menaquinol 8 | cytosol | 1.1.5.4 | FZTC01000019_1_560 or FZTC01000022_1_142 | -
FAD-dependent malate dehydrogenase | L-Malate + Ubiquinone-8 -> Oxaloacetate + Ubiquinol-8 | cytosol | 1.1.5.4 | FZTC01000019_1_560 or FZTC01000022_1_142 | -

Subsystem: TCA cycle VI (Helicobacter)